Valine, leucine and isoleucine metabolism in Saccharomyces cerevisiae S288C
Subsystem of The Consensus Genome-Scale Metabolic Model of Yeast (cumbof/muODE), a genome-scale metabolic model of Saccharomyces cerevisiae S288C. It holds 23 reactions and 12 genes.

reaction | equation | compartment | EC | gene rule | PMID
2-aceto-2-hydroxybutanoate synthase | 2-oxobutanoate + H+ + pyruvate → (S)-2-acetyl-2-hydroxybutanoate + CO2 | mitochondrion | 2.2.1.6 | (ILV6 and ILV2) or ILV2 | 8972574
ketol-acid reductoisomerase (2-aceto-2-hydroxybutanoate) | (S)-2-acetyl-2-hydroxybutanoate + H+ + NADPH → (2R,3R)-2,3-dihydroxy-3-methylpentanoate + NADP(+) | mitochondrion | 1.1.1.86 | ILV5 | 3027658
dihydroxy-acid dehydratase (2,3-dihydroxy-3-methylpentanoate) | (2R,3R)-2,3-dihydroxy-3-methylpentanoate → (S)-3-methyl-2-oxopentanoate + H2O | mitochondrion | 4.2.1.9 | ILV3 | 14576278
isoleucine transaminase | 2-oxoglutarate + L-isoleucine ⇌ (S)-3-methyl-2-oxopentanoate + L-glutamate | mitochondrion | 2.6.1.42 | BAT1 | 8798704
leucine transaminase | 2-oxoglutarate + L-leucine ⇌ 4-methyl-2-oxopentanoate + L-glutamate | mitochondrion | 2.6.1.42 | BAT1 | 8798704
valine transaminase, mitochondiral | 2-oxoglutarate + L-valine ⇌ 3-methyl-2-oxobutanoate + L-glutamate | mitochondrion | 2.6.1.42 | BAT1 | 9748245
2-isopropylmalate synthase | 3-methyl-2-oxobutanoate + acetyl-CoA + H2O → 2-isopropylmalate + CoA + H+ | mitochondrion | 2.3.3.13 | LEU4 | 6090272
2-oxo-4-methyl-3-carboxypentanoate decarboxylation | (2S)-2-isopropyl-3-oxosuccinate + H+ → 4-methyl-2-oxopentanoate + CO2 | mitochondrion | 2.6.1.42 | - | -
3-isopropylmalate dehydratase | (2R,3S)-3-isopropylmalate ⇌ 2-isopropylmaleic acid + H2O | cytoplasm | 4.2.1.33 | LEU1 | 3071717
2-isopropylmalate hydratase | 2-isopropylmaleic acid + H2O ⇌ 2-isopropylmalate | cytoplasm | 4.2.1.33 | LEU1 | 3071717
3-isopropylmalate dehydrogenase | (2R,3S)-3-isopropylmalate + NAD → (2S)-2-isopropyl-3-oxosuccinate + H+ + NADH | cytoplasm | 1.1.1.85 | LEU2 | 6297759
2-oxo-4-methyl-3-carboxypentanoate decarboxylation | (2S)-2-isopropyl-3-oxosuccinate + H+ → 4-methyl-2-oxopentanoate + CO2 | cytoplasm | 2.6.1.42 | - | -
leucine transaminase | 2-oxoglutarate + L-leucine ⇌ 4-methyl-2-oxopentanoate + L-glutamate | cytoplasm | 2.6.1.42 | BAT2 | 9748245
isoleucine transaminase | 2-oxoglutarate + L-isoleucine ⇌ (S)-3-methyl-2-oxopentanoate + L-glutamate | cytoplasm | 2.6.1.42 | BAT2 | 8798704
valine transaminase | 2-oxoglutarate + L-valine ⇌ 3-methyl-2-oxobutanoate + L-glutamate | cytoplasm | 2.6.1.42 | BAT2 | 9748245
2-isopropylmalate synthase | 3-methyl-2-oxobutanoate + acetyl-CoA + H2O → 2-isopropylmalate + CoA + H+ | cytoplasm | 2.3.3.13 | LEU4 or LEU9 | 6090272
acetolactate synthase | H+ + 2 pyruvate → 2-acetyllactic acid + CO2 | mitochondrion | 2.2.1.6 | (ILV6 and ILV2) or ILV2 | 8972574
acetohydroxy acid isomeroreductase | 2-acetyllactic acid + H+ + NADPH → (R)-2,3-dihydroxy-3-methylbutanoate + NADP(+) | mitochondrion | 1.1.1.86 | ILV5 | 8972574
dihydroxy-acid dehydratase (2,3-dihydroxy-3-methylbutanoate) | (R)-2,3-dihydroxy-3-methylbutanoate → 3-methyl-2-oxobutanoate + H2O | mitochondrion | 4.2.1.9 | ILV3 | 14576278
3-Hydroxy-2-methylpropanoyl-CoA hydrolase | H2O + 3-hydroxy-2-methylpropanoyl-CoA → CoA + H+ + 3-hydroxy-2-methylpropanoate | mitochondrion | 3.1.2.4 | EHD3 | -
(S)-Methylmalonate semialdehyde:NAD+ oxidoreductase | H2O + NAD + (S)-Methylmalonate semialdehyde ⇌ 2 H+ + NADH + Methylmalonate | cytoplasm | 1.2.1.3 | HFD1 | -
(2R,3S)-3-methylmalate:NAD+ oxidoreductase | NAD + (2R,3S)-3-methylmalate → 2-oxobutanoate + CO2 + NADH | cytoplasm | 1.1.1.-, 1.1.1.85 | - | -
(S)-3-hydroxyisobutyryl-CoA hydrolase | H2O + 3-hydroxyisobutyryl-CoA ⇌ CoA + H+ + 3-hydroxyisobutyrate | mitochondrion | 3.1.2.4 | EHD3 | -